Propanoate metabolism in Saccharomyces cerevisiae S288C
Subsystem of Model Exported from COBRA Toolbox (hongzhonglu/yeast_GEM_multi_omics_analysis), a genome-scale metabolic model of Saccharomyces cerevisiae S288C. It holds 3 reactions and 2 genes.

- H2O + oxaloacetate + propionyl-CoA → 2-methylcitrate + CoA + H+ in the cytoplasm. 2-methylcitrate synthase, encoded by CIT3 [YPR001W].
- (2S,3R)-3-hydroxybutane-1,2,3-tricarboxylic acid → pyruvate + succinate in the cytoplasm. methylisocitrate lyase, encoded by ICL2 [YPR006C].
- dihydroxyacetone phosphate → methylglyoxal + phosphate in the cytoplasm. methylglyoxal synthase, no gene assigned.

Genes: CIT3, ICL2